# Cardiolipin Biosynthesis CL(i-13:0/a-15:0/i-17:0/i-18:0)[rac] (PW430703)

Organism: Mus musculus
Category: Metabolic
Propagated by homology from PW370577

## Description
Cardiolipin (CL) is an important component of the inner mitochondrial membrane where it constitutes about 20% of the total lipid composition. It is essential for the optimal function of numerous enzymes that are involved in mitochondrial energy metabolism (Wikipedia). Cardiolipin biosynthesis occurs mainly in the mitochondria, but there also exists an alternative synthesis route for CDP-diacylglycerol that takes place in the endoplasmic reticulum. This second route may supplement this pathway. All membrane-localized enzymes are coloured dark green in the image. First, dihydroxyacetone phosphate (or glycerone phosphate) from glycolysis is used by the cytosolic enzyme glycerol-3-phosphate dehydrogenase [NAD(+)] to synthesize sn-glycerol 3-phosphate. Second, the mitochondrial outer membrane enzyme glycerol-3-phosphate acyltransferase esterifies an acyl-group to the sn-1 position of sn-glycerol 3-phosphate to form 1-acyl-sn-glycerol 3-phosphate (lysophosphatidic acid or LPA). Third, the enzyme 1-acyl-sn-glycerol-3-phosphate acyltransferase converts LPA into phosphatidic acid (PA or 1,2-diacyl-sn-glycerol 3-phosphate) by esterifying an acyl-group to the sn-2 position of the glycerol backbone. PA is then transferred to the inner mitochondrial membrane to continue cardiolipin synthesis. Fourth, magnesium-dependent phosphatidate cytidylyltransferase catalyzes the conversion of PA into CDP-diacylglycerol. Fifth, CDP-diacylglycerol--glycerol-3-phosphate 3-phosphatidyltransferase synthesizes phosphatidylglycerophosphate (PGP). Sixth, phosphatidylglycerophosphatase and protein-tyrosine phosphatase dephosphorylates PGP to form phosphatidylglycerol (PG). Last, cardiolipin synthase catalyzes the synthesis of cardiolipin by transferring a phosphatidyl group from a second CDP-diacylglycerol to PG. It requires a divalent metal cation cofactor.

## Reactions among these elements
1. Dihydroxyacetone phosphate + NADH => Glycerol 3-phosphate + NAD; enzyme: Glycerol-3-phosphate dehydrogenase [NAD(+)], cytoplasmic (Gpd1)
2. Isotridecanoyl-CoA + Glycerol 3-phosphate => Coenzyme A + LysoPA(i-13:0/0:0); enzyme: Glycerol-3-phosphate acyltransferase
3. LysoPA(i-13:0/0:0) + Anteisopentadecanoyl-CoA => PA(i-13:0/a-15:0) + Coenzyme A; enzyme: 1-Acyl-sn-glycerol-3-phosphate acyltransferase epsilon
4. Cytidine triphosphate + PA(i-13:0/a-15:0) => Pyrophosphate + CDP-DG(i-13:0/a-15:0); enzyme: Phosphatidate cytidylyltransferase 2
5. CDP-DG(i-13:0/a-15:0) + Glycerol 3-phosphate => PGP(i-13:0/a-15:0) + Cytidine monophosphate; enzyme: CDP-diacylglycerol--glycerol-3-phosphate 3-phosphatidyltransferase, mitochondrial

## Proteins
Glycerol-3-phosphate dehydrogenase [NAD(+)], cytoplasmic (Gpd1, P13707); Glycerol-3-phosphate dehydrogenase [NAD(+)], cytoplasmic (Gpd1, Q5DTS5); 1-Acyl-sn-glycerol-3-phosphate acyltransferase epsilon (Agpat5, Q9D1E8); 1-acyl-sn-glycerol-3-phosphate acyltransferase epsilon (Agpat5, Q8CGN6); Phosphatidate cytidylyltransferase 2 (Cds2, Q99L43); Phosphatidate cytidylyltransferase 2 (Cds2, Q6NSU1); CDP-diacylglycerol--glycerol-3-phosphate 3-phosphatidyltransferase, mitochondrial (Pgs1, Q8BHF7); CDP-diacylglycerol--glycerol-3-phosphate 3-phosphatidyltransferase, mitochondrial (Pgs1, Q8R4R7); Phosphatidylglycerophosphatase and protein-tyrosine phosphatase 1 (Ptpmt1, Q66GT5); Phosphatidylglycerophosphatase and protein-tyrosine phosphatase 1 (Ptpmt1, Q9D622); Glycerol-3-phosphate acyltransferase; Cardiolipin synthase

## Genes in the diagram
Gpam, Crls1

## Metabolites
Anteisopentadecanoyl-CoA; CDP-DG(i-13:0/a-15:0); CDP-DG(i-17:0/i-18:0); Coenzyme A; Cytidine monophosphate; Cytidine triphosphate; Dihydroxyacetone phosphate; Glycerol 3-phosphate; Hydrogen Ion; Isotridecanoyl-CoA; LysoPA(i-13:0/0:0); NAD; NADH; PA(i-13:0/a-15:0); PG(16:0/16:0); PGP(i-13:0/a-15:0); Phosphate; Pyrophosphate; Water